One subsystem of Path2Models BMID000000140373, a genome-scale metabolic model of Thermoplasma acidophilum (strain ATCC 25905 / DSM 1728 / JCM 9062 / NBRC 15155 / AMRC-C165): 1 reaction and 1 gene.
The model assigns no subsystems; reactions are grouped by the KEGG pathway of their KEGG reaction, so a group may be only a fragment of its pathway. Arrows are two-way because the pipeline did not curate directions.

- FADH2 + (2E)-5-methylhexa-2,4-dienoyl-CoA ⇌ 5-methylhex-4-enoyl-CoA + FAD in the intracellular. R08092 (EC 1.3.99.-), encoded by Ta0974.

Subsystem: Geraniol degradation